Path2Models BMID000000141251: Vitamin B6 metabolism
Organism: Acetobacter pasteurianus IFO 3283-03
9 reactions and 5 genes.
The model assigns no subsystems; reactions are grouped by the KEGG pathway of their KEGG reaction, so a group may be only a fragment of its pathway. Arrows are two-way because the pipeline did not curate directions.

- H2O + dioxygen + pyridoxaminium(1+) ⇌ NH4(+) + hydrogen peroxide + pyridoxal in the intracellular. Pyridoxamine:oxygen oxidoreductase (deaminating) (EC 1.4.3.5), encoded by APA03_11510.
- H2O + pyridoxamine 5'-phosphate(1-) + dioxygen ⇌ NH4(+) + pyridoxal 5'-phosphate + hydrogen peroxide in the intracellular. Pyridoxamine-5'-phosphate:oxygen oxidoreductase (deaminating) (EC 1.4.3.5), encoded by APA03_11510.
- dioxygen + pyridoxine 5'-phosphate(2-) ⇌ pyridoxal 5'-phosphate + hydrogen peroxide in the intracellular. Pyridoxine 5-phosphate:oxygen oxidoreductase (EC 1.4.3.5), encoded by APA03_11510.
- dioxygen + pyridoxine ⇌ hydrogen peroxide + pyridoxal in the intracellular. Pyridoxine:oxygen oxidoreductase (deaminating) (EC 1.1.3.12, 1.4.3.5), encoded by APA03_11510.
- H(+) + pyridoxal + NADPH ⇌ pyridoxine + NADP(+) in the intracellular. Pyridoxine:NADP+ 4-oxidoreductase (EC 1.1.1.65), encoded by APA03_11510.
- 2 H(+) + NADH(2-) + (2S)-2-amino-3-oxo-4-(phosphonatooxy)butanoate ⇌ 4-(phosphonooxy)-L-threonine + NAD(+) in the intracellular. NAD-dependent threonine 4-phosphate dehydrogenase (EC 1.1.1.262), encoded by APA03_21780.
- H2O + 4-(phosphonooxy)-L-threonine ⇌ 4-hydroxy-L-threonine + phosphate in the intracellular. O-Phospho-4-hydroxy-L-threonine phospho-lyase (adding water) (EC 4.2.3.1), encoded by APA03_16770.
- 2-oxoglutarate + 4-(phosphonooxy)-L-threonine ⇌ (R)-3-hydroxy-2-oxo-4-(phosphonatoooxy)butanoate + L-glutamate in the intracellular. O-Phospho-4-hydroxy-L-threonine:2-oxoglutarate aminotransferase (EC 2.6.1.52), encoded by APA03_00230.
- H(+) + 2 H2O + pyridoxine 5'-phosphate(2-) + phosphate ⇌ 3-ammonio-2-oxopropyl phosphate(1-) + 1-deoxy-D-xylulose 5-phosphate(2-) in the intracellular. pyridoxine 5'-phosphate synthase (EC 2.6.99.2), encoded by APA03_21790.

Genes: APA03_11510, APA03_16770, APA03_21780, APA03_00230, APA03_21790